glycine biosynthesis II in Pseudoflavonifractor sp. An85
Subsystem of 1965661.0 (lanl/friendlyNets), a genome-scale metabolic model of Pseudoflavonifractor sp. An85. It holds 3 reactions.
The model file names no subsystems; reactions are grouped by the subsystem or pathway that their identifiers have in BiGG, VMH, KEGG or MetaCyc, so a group may be only a fragment of its pathway.

reaction | equation | compartment | EC | gene rule | PMID
RXN-8629 | DIHYDROLIPOYL-GCVH + NAD => PROTEIN-LIPOYLLYSINE + NADH + H+ | cytosol | 1.8.1.4 | - | -
glycine:H-protein-lipoyllysine oxidoreductase (decarboxylating, acceptor-amino-methylating) | Glycine + H+ + PROTEIN-LIPOYLLYSINE => CO2 + AMINOMETHYLDIHYDROLIPOYL-GCVH | cytosol | 1.4.4.2 | - | -
[protein]-8-S-aminomethyldihydrolipoyllysine:tetrahydrofolate aminomethyltransferase (ammonia-forming) | AMINOMETHYLDIHYDROLIPOYL-GCVH + Tetrahydrofolate => NH3 + 5-10-Methylenetetrahydrofolate + DIHYDROLIPOYL-GCVH | cytosol | 2.1.2.10 | - | -